EMBL GEMs Lactobacillus versmoldensis DSM 14857 KCTC 3814: Histidine metabolism
Organism: Lactobacillus versmoldensis DSM 14857 KCTC 3814
10 reactions and 12 genes.
The model file names no subsystems; reactions are grouped by the subsystem or pathway that their identifiers have in BiGG, VMH, KEGG or MetaCyc, so a group may be only a fragment of its pathway.

- ATP + Alpha-D-Ribose 5-phosphate <-> AMP + H+ + 5-Phospho-alpha-D-ribose 1-diphosphate in the cytosol. Phosphoribosylpyrophosphate synthetase (EC 2.7.6.1), encoded by WP_010624456.1 or WP_010624983.1.
- ATP + 5-Phospho-alpha-D-ribose 1-diphosphate -> Diphosphate + 1-(5-Phosphoribosyl)-ATP in the cytosol. ATP phosphoribosyltransferase (EC 2.4.2.17), encoded by WP_010624320.1.
- H2O + 1-(5-Phosphoribosyl)-ATP -> H+ + Diphosphate + 1-(5-Phosphoribosyl)-AMP in the cytosol. Phosphoribosyl-ATP pyrophosphatase (EC 3.6.1.31), encoded by WP_029508157.1 or WP_056938090.1.
- H2O + 1-(5-Phosphoribosyl)-AMP -> 1-(5-Phosphoribosyl)-5-[(5-phosphoribosylamino)methylideneamino]imidazole-4-carboxamide in the cytosol. Phosphoribosyl-AMP cyclohydrolase (EC 3.5.4.19), encoded by WP_029508157.1.
- 1-(5-Phosphoribosyl)-5-[(5-phosphoribosylamino)methylideneamino]imidazole-4-carboxamide <-> 5-[(5-phospho-1-deoxyribulos-1-ylamino)methylideneamino]-1-(5-phosphoribosyl)imidazole-4-carboxamide in the cytosol. 1-(5-phosphoribosyl)-5-[(5-phosphoribosylamino)methylideneamino)imidazole-4-carboxamide isomerase (EC 5.3.1.16), encoded by WP_010624316.1.
- L-Glutamine + 5-[(5-phospho-1-deoxyribulos-1-ylamino)methylideneamino]-1-(5-phosphoribosyl)imidazole-4-carboxamide -> 5-Amino-1-(5-Phospho-D-ribosyl)imidazole-4-carboxamide + D-erythro-1-(Imidazol-4-yl)glycerol 3-phosphate + L-Glutamate + H+ in the cytosol. Imidazole-glycerol-3-phosphate synthase (EC 4.1.3.-), encoded by WP_010624315.1 or (WP_010624315.1 and WP_010624317.1).
- D-erythro-1-(Imidazol-4-yl)glycerol 3-phosphate -> H2O + 3-(Imidazol-4-yl)-2-oxopropyl phosphate in the cytosol. Imidazoleglycerol-phosphate dehydratase (EC 4.2.1.19), encoded by WP_010624318.1.
- L-Glutamate + 3-(Imidazol-4-yl)-2-oxopropyl phosphate -> 2-Oxoglutarate + L-Histidinol phosphate in the cytosol. Histidinol-phosphate transaminase (EC 2.6.1.9), encoded by WP_056938091.1.
- H2O + L-Histidinol phosphate -> L-Histidinol + Phosphate in the cytosol. Histidinol-phosphatase (EC 3.1.3.15), encoded by WP_010624322.1.
- H2O + L-Histidinol + 2 NAD+ -> 3 H+ + L-Histidine + 2 NADH in the cytosol. Histidinol dehydrogenase (EC 1.1.1.23), encoded by WP_010624319.1.